Nucleotide Salvage Pathway in an organism or community that the file does not name
Subsystem of SRR9275517.asm1 (Gibbons-Lab/2021_microbiome_course_data), a genome-scale metabolic model of an organism or community that the file does not name. It holds 90 reactions and 40 genes.
The model file names no subsystems; reactions are grouped by the subsystem or pathway that their identifiers have in BiGG, VMH, KEGG or MetaCyc, so a group may be only a fragment of its pathway.

1. 3'-nucleotidase (UMP) (periplasm) (3NTD2pp), EC 3.1.3.6
   3 UMP + H2O => Phosphate + Uridine  (periplasm)
   Genes: k141_7_27
   Rhea 27890, 27891; KEGG R01877; MetaNetX MNXR94932

2. 3'-nucleotidase (CMP) (periplasm) (3NTD4pp), EC 3.1.3.6
   3 CMP + H2O => Cytidine + Phosphate  (periplasm)
   Genes: k141_7_27
   Rhea 27894, 27895; KEGG R02370; MetaNetX MNXR94934

3. 3'-nucleotidase (AMP) (periplasm) (3NTD7pp), EC 3.1.3.6
   3 AMP + H2O => Adenosine + Phosphate  (periplasm)
   Genes: k141_7_27
   Rhea 27898, 27899; KEGG R01562; MetaNetX MNXR94935

4. 3'-nucleotidase (GMP) (periplasm) (3NTD9pp), EC 3.1.3.6
   Guanosine 3 phosphate + H2O => Guanosine + Phosphate  (periplasm)
   Genes: k141_7_27
   Rhea 27862, 27863; KEGG R02148; MetaNetX MNXR94936

5. Adenylate kinase (ADK1), EC 2.7.4.3
   AMP + ATP <=> 2 ADP  (cytosol)
   Genes: k141_38_509
   Rhea 12973, 12974; KEGG R00127; MetaNetX MNXR95450

6. Adentylate kinase (GTP) (ADK3), EC 2.7.4.10, 2.7.4.4
   AMP + GTP <=> ADP + GDP  (cytosol)
   Genes: k141_38_310 or k141_38_509
   Rhea 29863, 29864; MetaNetX MNXR95452

7. Adenylate cyclase (ADNCYC), EC 4.6.1.1
   ATP => CAMP + Diphosphate  (cytosol)
   Genes: k141_39_98
   Rhea 15389, 15390; KEGG R00089; MetaNetX MNXR95444

8. 3',5'-cyclic-nucleotide phosphodiesterase (PDE1), EC 3.1.4.17, 3.1.4.53
   CAMP + H2O => AMP + H+  (cytosol)
   Rhea 25277, 25278; KEGG R00191; MetaNetX MNXR95886

9. Adenosine kinase (ADNK1), EC 2.7.1.20, 2.7.1.74
   Adenosine + ATP => ADP + AMP + H+  (cytosol)
   Genes: k141_38_509
   Rhea 20824, 20825; KEGG R00185; MetaNetX MNXR95456

10. ADPribose diphosphatase (ADPRDP), EC 3.6.1.13
   ADPribose + H2O => AMP + 2 H+ + Alpha-D-Ribose 5-phosphate  (cytosol)
   Genes: k141_38_153
   MetaNetX MNXR95480

11. Adenine phosphoribosyltransferase (ADPT), EC 2.4.2.7, 2.4.2.8
   Adenine + 5-Phospho-alpha-D-ribose 1-diphosphate => AMP + Diphosphate  (cytosol)
   Genes: k141_38_22 or k141_38_444
   Rhea 16609, 16610; KEGG R00190; MetaNetX MNXR95482

12. Ap4A synthetase (AP4AS), EC 2.7.7
   2 ATP + H+ => P1,P4-Bis(5'-adenosyl) tetraphosphate + Diphosphate  (cytosol)
   Genes: k141_38_475
   Rhea 34935, 34936; MetaNetX MNXR95858

13. Ap4A hydrolase (AP4AH), EC 3.6.1.41
   P1,P4-Bis(5'-adenosyl) tetraphosphate + H2O => 2 ADP + 2 H+  (cytosol)
   Rhea 24252, 24253; KEGG R00125; MetaNetX MNXR95856

14. ATP amine hydrolysis (spontaneous) (ATPHs), EC 3.5.4.17, 3.5.4.18
   ATP + H2O + H+ => ITP + Ammonium  (cytosol)
   Genes: none (spontaneous)
   Rhea 13037, 13038; KEGG R00088; MetaNetX MNXR96130

15. Adentylate kinase (ITP) (ADK4)
   AMP + ITP <=> ADP + IDP  (cytosol)
   Genes: k141_38_509
   Rhea 29867, 29868; MetaNetX MNXR95453

16. Nucleoside triphosphate pyrophosphorylase (itp) (NTPP9), EC 3.6.1.-, 3.6.1.8, 3.6.1.9
   H2O + ITP => H+ + IMP + Diphosphate  (cytosol)
   Genes: k141_35_23
   Rhea 29399, 29400; KEGG R00720; MetaNetX MNXR102056

17. Cytidylate kinase (CMP) (CYTK1), EC 2.7.4.14, 2.7.4.25
   ATP + CMP <=> ADP + CDP  (cytosol)
   Genes: k141_38_14
   Rhea 11600, 11601; KEGG R00512; MetaNetX MNXR97047

18. Nucleoside-diphosphate kinase (ATP:CDP) (NDPK3), EC 2.7.4.6
   ATP + CDP <=> ADP + CTP  (cytosol)
   Genes: k141_38_509
   Rhea 25237, 25238; KEGG R00570; MetaNetX MNXR101936

19. Nucleoside-triphosphatase (CTP) (NTP5), EC 3.6.1.15, 3.6.1.5
   CTP + H2O => CDP + H+ + Phosphate  (cytosol)
   Genes: k141_35_24
   Rhea 29387, 29388; KEGG R00569; MetaNetX MNXR102045

20. Pyruvate kinase(4) (PYK4), EC 2.7.1.40
   CDP + H+ + Phosphoenolpyruvate => CTP + Pyruvate  (cytosol)
   Genes: k141_38_157
   KEGG R00572; MetaNetX MNXR103373

21. Nucleoside triphosphate pyrophosphorylase (ctp) (NTPP4), EC 3.6.1.65, 3.6.1.8, 3.6.1.9
   CTP + H2O => CMP + H+ + Diphosphate  (cytosol)
   Genes: k141_24_177
   Rhea 27762, 27763; KEGG R00515; MetaNetX MNXR102053

22. Ribonucleoside triphosphate reductase  CTP (RNTR3), EC 1.17.4.2
   CTP + Reduced thioredoxin => DCTP + H2O + Oxidized thioredoxin  (cytosol)
   Genes: k141_24_190 or k141_5_5 or (k141_24_190 and k141_24_191)
   KEGG R02022; MetaNetX MNXR104076

23. DCTP deaminase (DCTPD), EC 3.5.4.13
   DCTP + H2O + H+ => DUTP + Ammonium  (cytosol)
   Genes: k141_34_41 or k141_38_435
   Rhea 22680, 22681; KEGG R02325; MetaNetX MNXR97201

24. DUTP diphosphatase (DUTPDP), EC 3.6.1.-, 3.6.1.23, 3.6.1.9
   DUTP + H2O => DUMP + H+ + Diphosphate  (cytosol)
   Genes: k141_35_23 or k141_39_150 or k141_39_65
   Rhea 10248, 10249; KEGG R02100; MetaNetX MNXR97822

25. 5'-nucleotidase (dUMP) (NTD1), EC 3.1.3.5, 3.1.3.89
   DUMP + H2O => Deoxyuridine + Phosphate  (cytosol)
   Genes: k141_38_305
   Rhea 29355, 29356; KEGG R02102; MetaNetX MNXR102028

26. Thymidylate synthase (TMDS), EC 2.1.1.45
   DUMP + 5,10-Methylenetetrahydrofolate => 7,8-Dihydrofolate + DTMP  (cytosol)
   Genes: k141_38_463
   Rhea 12104, 12105; KEGG R02101; MetaNetX MNXR104889

27. DTMP kinase (DTMPK), EC 2.7.4.12, 2.7.4.13, 2.7.4.9
   ATP + DTMP <=> ADP + DTDP  (cytosol)
   Genes: k141_35_88
   Rhea 13517, 13518; KEGG R02094; MetaNetX MNXR97804

28. Nucleoside-diphosphate kinase (ATP:dTDP) (NDPK4), EC 2.7.4.6
   ATP + DTDP <=> ADP + DTTP  (cytosol)
   Genes: k141_38_509
   Rhea 27682, 27683; KEGG R02093; MetaNetX MNXR101937

29. Nucleoside triphosphate pyrophosphorylase (dttp) (NTPP7), EC 3.6.1.19, 3.6.1.9
   DTTP + H2O => DTMP + H+ + Diphosphate  (cytosol)
   Genes: k141_39_150
   Rhea 28534, 28535; KEGG R11323; MetaNetX MNXR97809

30. 5'-nucleotidase (dTMP) (NTD5), EC 3.1.3.35, 3.1.3.5, 3.1.3.89
   DTMP + H2O => Phosphate + Thymidine  (cytosol)
   Genes: k141_38_305
   Rhea 11080, 11081; KEGG R01569; MetaNetX MNXR102035

31. Thymidine kinase (ATP:thymidine) (TMDK1), EC 2.7.1.145, 2.7.1.21
   ATP + Thymidine => ADP + DTMP + H+  (cytosol)
   Genes: k141_35_88
   Rhea 19129, 19130; KEGG R01567; MetaNetX MNXR104885

32. RE2954 (PYK6)
   DTDP + H+ + Phosphoenolpyruvate => DTTP + Pyruvate  (cytosol)
   Genes: k141_38_157

33. Uridylate kinase (dUMP) (URIDK2r), EC 2.7.4.13, 2.7.4.4, 2.7.4.9
   ATP + DUMP <=> ADP + DUDP  (cytosol)
   Genes: k141_35_88 or k141_38_14 or k141_38_46
   Rhea 30655, 30656; KEGG R02098; MetaNetX MNXR105160

34. Nucleoside-diphosphate kinase (ATP:dUDP) (NDPK6), EC 2.7.4.6
   ATP + DUDP <=> ADP + DUTP  (cytosol)
   Genes: k141_38_509
   Rhea 28582, 28583; KEGG R02331; MetaNetX MNXR101938

35. Nucleoside-diphosphate kinase (ATP:dCDP) (NDPK7), EC 2.7.4.6
   ATP + DCDP <=> ADP + DCTP  (cytosol)
   Genes: k141_38_509
   Rhea 27678, 27679; KEGG R02326; MetaNetX MNXR101939

36. Nucleoside triphosphate pyrophosphorylase (dctp) (NTPP3), EC 3.6.1.12, 3.6.1.65, 3.6.1.9
   DCTP + H2O => DCMP + H+ + Diphosphate  (cytosol)
   Genes: k141_24_177 or k141_39_150
   Rhea 22636, 22637; KEGG R01668; MetaNetX MNXR97203

37. Cytidylate kinase (dCMP) (CYTK2), EC 2.7.4.13, 2.7.4.14, 2.7.4.25
   ATP + DCMP <=> ADP + DCDP  (cytosol)
   Genes: k141_38_14
   Rhea 25094, 25095; KEGG R01665; MetaNetX MNXR97053

38. Ribonucleoside-triphosphate reductase (CTP) (flavodoxin) (RNTR3c)
   CTP + Flavodoxin (reduced) - obsolete => DCTP + Flavodoxin (oxidized) - obsolete + H2O  (cytosol)
   Genes: k141_24_190 or (k141_24_190 and k141_24_191)
   MetaNetX MNXR104077

39. Ribonucleoside-diphosphate reductase (CDP) (RNDR3), EC 1.17.4.1
   CDP + Reduced thioredoxin => DCDP + H2O + Oxidized thioredoxin  (cytosol)
   Genes: k141_5_5
   KEGG R02024; MetaNetX MNXR104064

40. Deoxyadenylate kinase (DADK), EC 2.7.4.11, 2.7.4.13, 2.7.4.3
   ATP + DAMP <=> ADP + DADP  (cytosol)
   Genes: k141_38_509
   Rhea 23100, 23101; KEGG R01547; MetaNetX MNXR96117

41. Nucleoside-diphosphate kinase (ATP:dADP) (NDPK8), EC 2.7.4.6
   ATP + DADP <=> ADP + DATP  (cytosol)
   Genes: k141_38_509
   Rhea 27674, 27675; KEGG R01137; MetaNetX MNXR101940

42. DATP amine hydrolysis (spontaneous) (DATPHs)
   DATP + H2O + H+ => DITP(4-) + Ammonium  (cytosol)
   Genes: none (spontaneous)
   MetaNetX MNXR97174

43. Nucleoside triphosphate pyrophosphorylase (ditp) (NTPP10), EC 3.6.1.-, 3.6.1.66
   DITP(4-) + H2O => DIMP C10H12N4O7P + H+ + Diphosphate  (cytosol)
   Genes: k141_35_23
   Rhea 28342, 28343; KEGG R03531; MetaNetX MNXR102050

44. 5'-nucleotidase (dIMP) (NTD12)
   DIMP C10H12N4O7P + H2O => Deoxyinosine + Phosphate  (cytosol)
   Rhea 29383, 29384; MetaNetX MNXR102031

45. Purine-nucleoside phosphorylase (Deoxyinosine) (PUNP6), EC 2.4.2.1, 2.4.2.4
   Deoxyinosine + Phosphate <=> 2-Deoxy-D-ribose 1-phosphate + Hypoxanthine  (cytosol)
   Rhea 27750, 27751; KEGG R02748; MetaNetX MNXR103348

46. Hypoxanthine phosphoribosyltransferase (Hypoxanthine) (HXPRT), EC 2.4.2.8
   Hypoxanthine + 5-Phospho-alpha-D-ribose 1-diphosphate => IMP + Diphosphate  (cytosol)
   Genes: k141_38_444
   Rhea 17973, 17974; KEGG R01132; MetaNetX MNXR100752

47. Deoxycytidine deaminase (DCYTD), EC 3.5.4.5
   Deoxycytidine + H2O + H+ => Deoxyuridine + Ammonium  (cytosol)
   Genes: k141_38_435
   Rhea 13433, 13434; KEGG R02485; MetaNetX MNXR97207

48. Diguanylate cyclase (DGUNC)
   2 GTP => Cyclic diguanosine monophosphate + 2 Diphosphate  (cytosol)
   Genes: k141_17_6 or k141_38_169 or k141_38_450 or k141_38_573
   MetaNetX MNXR97353

49. Dihydrouracil dehydrogenase (NAD) (DURADx), EC 1.3.1.1
   5,6-dihydrouracil + Nicotinamide adenine dinucleotide <=> H+ + Nicotinamide adenine dinucleotide - reduced + Uracil  (cytosol)
   Genes: k141_24_105
   Rhea 20189, 20190; KEGG R00977; MetaNetX MNXR97816

50. Uracil phosphoribosyltransferase (UPPRT), EC 2.4.2.9
   5-Phospho-alpha-D-ribose 1-diphosphate + Uracil => Diphosphate + UMP  (cytosol)
   Genes: k141_24_30
   Rhea 13017, 13018; KEGG R00966; MetaNetX MNXR105142

51. 5'-nucleotidase (UMP) (NTD2), EC 3.1.3.5
   H2O + UMP => Phosphate + Uridine  (cytosol)
   Genes: k141_38_305
   Rhea 29359, 29360; KEGG R00963; MetaNetX MNXR102032

52. UMP kinase (UMPK), EC 2.7.4.14, 2.7.4.22, 2.7.4.4
   ATP + UMP <=> ADP + UDP  (cytosol)
   Genes: k141_38_14 or k141_38_46 or (k141_38_14 and k141_38_46)
   Rhea 24400, 24401; KEGG R00158; MetaNetX MNXR105118

53. GTP diphosphohydrolase (GTPH1), EC 3.6.1.5
   GTP + 2 H2O => GMP + 2 H+ + 2 Phosphate  (cytosol)
   Genes: k141_39_64
   MetaNetX MNXR100458

54. Guanylate kinase (GMP:ATP) (GK1), EC 2.7.4.8
   ATP + GMP <=> ADP + GDP  (cytosol)
   Genes: k141_38_310
   Rhea 20780, 20781; KEGG R00332; MetaNetX MNXR100144

55. GTP amine hydrolysis (spontaneous) (GTPHs)
   GTP + H2O + H+ => Ammonium + XTP  (cytosol)
   Genes: none (spontaneous)
   MetaNetX MNXR100459

56. Nucleoside triphosphate pyrophosphorylase (xtp) (NTPP11), EC 3.6.1.-, 3.6.1.66
   H2O + XTP => H+ + Diphosphate + Xanthosine 5'-phosphate  (cytosol)
   Genes: k141_35_23
   Rhea 28610, 28611; KEGG R02720; MetaNetX MNXR102051

57. Guanylate cyclase (GUACYC), EC 4.6.1.1, 4.6.1.2
   GTP => 3',5'-Cyclic GMP + Diphosphate  (cytosol)
   Genes: k141_17_6 or k141_38_450
   Rhea 13665, 13666; KEGG R00434; MetaNetX MNXR100463

58. 3',5'-cyclic-nucleotide phosphodiesterase (PDE4), EC 3.1.4.17, 3.1.4.35
   3',5'-Cyclic GMP + H2O => GMP + H+  (cytosol)
   Genes: k141_17_6 or k141_38_450
   Rhea 16957, 16958; KEGG R01234; MetaNetX MNXR100078

59. Inosine hydrolase (INSH), EC 3.2.2.1, 3.2.2.2, 3.2.2.8
   H2O + Inosine => Hypoxanthine + D-Ribose  (cytosol)
   Genes: k141_14_119 or k141_39_247
   Rhea 16657, 16658; KEGG R01770; MetaNetX MNXR100844

60. Linear diguanylate phosphodiesterase (LDGUNPD)
   5-Phosphoguanylyl(3->5)guanosine + H2O => 2 GMP + H+  (cytosol)
   Genes: k141_17_6
   MetaNetX MNXR101036

61. Nucleoside-diphosphate kinase (ATP:GDP) (NDPK1), EC 2.7.4.6
   ATP + GDP <=> ADP + GTP  (cytosol)
   Genes: k141_38_509
   Rhea 27686, 27687; KEGG R00330; MetaNetX MNXR96119

62. Nucleoside-diphosphate kinase (ATP:UDP) (NDPK2), EC 2.7.4.6
   ATP + UDP <=> ADP + UTP  (cytosol)
   Genes: k141_38_509
   Rhea 25098, 25099; KEGG R00156; MetaNetX MNXR101935

63. Nucleoside triphosphate pyrophosphorylase (utp) (NTPP8), EC 3.6.1.8, 3.6.1.9
   H2O + UTP => H+ + Diphosphate + UMP  (cytosol)
   Genes: k141_35_23
   Rhea 29395, 29396; KEGG R00662; MetaNetX MNXR102055

64. Ribonucleoside triphosphate reductase  UTP (RNTR4), EC 1.17.4.2
   Reduced thioredoxin + UTP => DUTP + H2O + Oxidized thioredoxin  (cytosol)
   Genes: k141_24_190 or k141_5_5 or (k141_24_190 and k141_24_191)
   KEGG R02023; MetaNetX MNXR104079

65. Ribonucleoside-triphosphate reductase (UTP) (flavodoxin) (RNTR4c)
   Flavodoxin (reduced) - obsolete + UTP => DUTP + Flavodoxin (oxidized) - obsolete + H2O  (cytosol)
   Genes: k141_24_190 or (k141_24_190 and k141_24_191)
   MetaNetX MNXR104080

66. Nicotinate-nucleotide adenylyltransferase (NNATr), EC 2.7.7.1, 2.7.7.18
   ATP + H+ + Nicotinate D-ribonucleotide <=> Deamino-NAD+ + Diphosphate  (cytosol)
   Genes: k141_16_114
   Rhea 22860, 22861; KEGG R03005; MetaNetX MNXR101978

67. 5'-nucleotidase (UMP) (NTD2pp), EC 3.1.3.5
   H2O + UMP => Phosphate + Uridine  (periplasm)
   Genes: k141_7_27
   Rhea 29359, 29360; KEGG R00963; MetaNetX MNXR102032

68. 5'-nucleotidase (CMP) (NTD4pp), EC 3.1.3.5, 3.1.3.91
   CMP + H2O => Cytidine + Phosphate  (periplasm)
   Genes: k141_7_27
   Rhea 29367, 29368; KEGG R00511; MetaNetX MNXR102034

69. 5'-nucleotidase (AMP) (NTD7pp), EC 3.1.3.5
   AMP + H2O => Adenosine + Phosphate  (periplasm)
   Genes: k141_7_27
   Rhea 29375, 29376; KEGG R00183; MetaNetX MNXR102037

70. 5'-nucleotidase (GMP) (NTD9pp), EC 3.1.3.5
   GMP + H2O => Guanosine + Phosphate  (periplasm)
   Genes: k141_7_27
   Rhea 27714, 27715; KEGG R01227; MetaNetX MNXR100381

71. Nucleoside-triphosphatase (GTP) (NTP3), EC 3.6.1.15, 3.6.1.5, 3.6.5.1, 3.6.5.2, 3.6.5.3, 3.6.5.4, 3.6.5.5, 3.6.5.6
   GTP + H2O => GDP + H+ + Phosphate  (cytosol)
   Genes: k141_38_317 or k141_38_497 or k141_39_177 or (k141_38_316 and k141_38_317)
   Rhea 19669, 19670; KEGG R00335; MetaNetX MNXR102043

72. Nucleoside triphosphate pyrophosphorylase (gtp) (NTPP2), EC 3.6.1.-, 3.6.1.8, 3.6.1.9
   GTP + H2O => GMP + H+ + Diphosphate  (cytosol)
   Genes: k141_24_177 or k141_35_23
   Rhea 29391, 29392; KEGG R00426; MetaNetX MNXR102052

73. Nucleoside triphosphate tripolyhydrolase (NTPTP2)
   GTP + H2O => Guanosine + Inorganic triphosphate  (cytosol)
   Genes: k141_38_354
   Rhea 30559, 30560; MetaNetX MNXR102058

74. Purine-nucleoside phosphorylase (Guanosine) (PUNP3), EC 2.4.2.1, 2.4.2.15
   Guanosine + Phosphate <=> Guanine + Alpha-D-Ribose 1-phosphate  (cytosol)
   Rhea 13233, 13234; KEGG R02147; MetaNetX MNXR103345

75. Guanine phosphoribosyltransferase (GUAPRT), EC 2.4.2.22, 2.4.2.7, 2.4.2.8
   Guanine + 5-Phospho-alpha-D-ribose 1-diphosphate => GMP + Diphosphate  (cytosol)
   Genes: k141_38_22 or k141_38_444
   Rhea 25424, 25425; KEGG R01229; MetaNetX MNXR100409

76. Pyruvate kinase(2) (PYK2), EC 2.7.1.40
   H+ + Phosphoenolpyruvate + UDP => Pyruvate + UTP  (cytosol)
   Genes: k141_38_157
   KEGG R00659; MetaNetX MNXR103372

77. Pyruvate kinase(3) (PYK3), EC 2.7.1.40
   GDP + H+ + Phosphoenolpyruvate => GTP + Pyruvate  (cytosol)
   Genes: k141_38_157
   Rhea 30295, 30296; KEGG R00430; MetaNetX MNXR100460

78. Ribonucleoside-diphosphate reductase (ADP) (RNDR1), EC 1.17.4.1
   ADP + Reduced thioredoxin => DADP + H2O + Oxidized thioredoxin  (cytosol)
   Genes: k141_5_5
   KEGG R02017; MetaNetX MNXR104060

79. Ribonucleoside-diphosphate reductase (GDP) (RNDR2), EC 1.17.4.1
   GDP + Reduced thioredoxin => DGDP + H2O + Oxidized thioredoxin  (cytosol)
   Genes: k141_5_5
   KEGG R02019; MetaNetX MNXR104062

80. Deoxyguanylate kinase (dGMP:ATP) (DGK1), EC 2.7.4.12, 2.7.4.13, 2.7.4.8
   ATP + DGMP <=> ADP + DGDP  (cytosol)
   Genes: k141_38_310
   Rhea 12697, 12698; KEGG R02090; MetaNetX MNXR97320

81. Nucleoside-diphosphate kinase (ATP:dGDP) (NDPK5), EC 2.7.4.6
   ATP + DGDP <=> ADP + DGTP  (cytosol)
   Genes: k141_38_509
   Rhea 27690, 27691; KEGG R01857; MetaNetX MNXR96118

82. Nucleoside triphosphate pyrophosphorylase (dgtp) (NTPP1), EC 3.6.1.-, 3.6.1.19, 3.6.1.9
   DGTP + H2O => DGMP + H+ + Diphosphate  (cytosol)
   Genes: k141_24_177 or k141_35_23
   Rhea 28362, 28363; KEGG R01855; MetaNetX MNXR102049

83. Nucleoside triphosphate tripolyhydrolase (NTPTP1), EC 3.1.5.1
   DGTP + H2O => Deoxyguanosine + Inorganic triphosphate  (cytosol)
   Genes: k141_38_354
   Rhea 15193, 15194; KEGG R01856; MetaNetX MNXR102057

84. Ribonucleoside-diphosphate reductase (UDP) (RNDR4), EC 1.17.4.1
   Reduced thioredoxin + UDP => DUDP + H2O + Oxidized thioredoxin  (cytosol)
   Genes: k141_5_5
   KEGG R02018; MetaNetX MNXR104066

85. Ribonucleoside triphosphate reductase  ATP (RNTR1), EC 1.17.4.2
   ATP + Reduced thioredoxin => DATP + H2O + Oxidized thioredoxin  (cytosol)
   Genes: k141_24_190 or k141_5_5 or (k141_24_190 and k141_24_191)
   KEGG R02014; MetaNetX MNXR104070

86. Ribonucleoside-triphosphate reductase (ATP) (flavodoxin) (RNTR1c)
   ATP + Flavodoxin (reduced) - obsolete => DATP + Flavodoxin (oxidized) - obsolete + H2O  (cytosol)
   Genes: k141_24_190 or (k141_24_190 and k141_24_191)
   MetaNetX MNXR104071

87. Ribonucleoside triphosphate reductase  GTP (RNTR2), EC 1.17.4.2
   GTP + Reduced thioredoxin => DGTP + H2O + Oxidized thioredoxin  (cytosol)
   Genes: k141_24_190 or k141_5_5 or (k141_24_190 and k141_24_191)
   KEGG R02020; MetaNetX MNXR104073

88. Ribonucleoside-triphosphate reductase (GTP) (flavodoxin) (RNTR2c)
   Flavodoxin (reduced) - obsolete + GTP => DGTP + Flavodoxin (oxidized) - obsolete + H2O  (cytosol)
   Genes: k141_24_190 or (k141_24_190 and k141_24_191)
   MetaNetX MNXR104074

89. Xanthosine hydrolase (XTSNH), EC 3.2.2.1
   H2O + Xanthosine => D-Ribose + Xanthine  (cytosol)
   Genes: k141_39_247
   Rhea 27994, 27995; KEGG R02143; MetaNetX MNXR105245

90. Xanthine phosphoribosyltransferase (XPPT), EC 2.4.2.22, 2.4.2.8
   5-Phospho-alpha-D-ribose 1-diphosphate + Xanthine => Diphosphate + Xanthosine 5'-phosphate  (cytosol)
   Genes: k141_38_142 or k141_38_444
   Rhea 10800, 10801; KEGG R02142; MetaNetX MNXR105243